octane oxidation in an organism or community that the file does not name
Subsystem of output (mishakula-group/BioEMMA_article), a genome-scale metabolic model of an organism or community that the file does not name. It holds 57 reactions and 14 genes.

reaction | equation | compartment | EC | gene rule | PMID
2,5-dioxopentanoate:NADP+ 5-oxidoreductase | H2O + NADP + 2,5-Dioxopentanoate <=> 2 H+ + 2-Oxoglutarate + NADPH | cytosol | 1.2.1.3, 1.1.1.70 | GJPNBCKF_00242 or GJPNBCKF_00715 or GJPNBCKF_01519 or GJPNBCKF_02933 or GJPNBCKF_03039 or GJPNBCKF_03333 or GJPNBCKF_03409 or GJPNBCKF_03979 or GJPNBCKF_04011 or GJPNBCKF_04182 | -
Acetaldehyde:NAD+ oxidoreductase | H2O + NAD + Acetaldehyde => 2 H+ + NADH + Acetate | cytosol | 1.2.1.5 | GJPNBCKF_00715 or GJPNBCKF_01519 or GJPNBCKF_02933 or GJPNBCKF_03039 or GJPNBCKF_03333 or GJPNBCKF_03409 or GJPNBCKF_03979 or GJPNBCKF_04011 or GJPNBCKF_04182 | -
3-aminopropanal:NAD+ oxidoreductase | 2 H+ + NADH + beta-Alanine <=> H2O + NAD + 3-Aminopropanal | cytosol | 1.2.1.5 | GJPNBCKF_00715 or GJPNBCKF_01519 or GJPNBCKF_02933 or GJPNBCKF_03039 or GJPNBCKF_03333 or GJPNBCKF_03409 or GJPNBCKF_03979 or GJPNBCKF_04011 or GJPNBCKF_04182 | -
Butanoate:CoA ligase (AMP-forming) | ATP + CoA + Butyrate => PPi + H+ + AMP + Butyryl-CoA | cytosol | 6.2.1.2, 6.2.1.3 | GJPNBCKF_00184 or GJPNBCKF_01535 | -
Palmitate:CoA ligase (AMP-forming) | ATP + CoA + Palmitate => PPi + H+ + AMP + Palmitoyl-CoA | cytosol | 6.2.1.2, 6.2.1.3 | GJPNBCKF_00184 or GJPNBCKF_01535 | -
D-Glyceraldehyde:NAD+ oxidoreductase | H2O + NAD + D-Glyceraldehyde => 2 H+ + NADH + Glycerate | cytosol | 1.2.1.3, 1.1.1.70 | GJPNBCKF_00715 or GJPNBCKF_01519 or GJPNBCKF_02933 or GJPNBCKF_03039 or GJPNBCKF_03333 or GJPNBCKF_03409 or GJPNBCKF_03979 or GJPNBCKF_04011 or GJPNBCKF_04182 | -
4-Aminobutyraldehyde:NAD+ oxidoreductase | H2O + NADP + 4-Aminobutanal => 2 H+ + NADPH + GABA | cytosol | 1.2.1.3, 1.1.1.70 | GJPNBCKF_00715 or GJPNBCKF_01519 or GJPNBCKF_02933 or GJPNBCKF_03039 or GJPNBCKF_03333 or GJPNBCKF_03409 or GJPNBCKF_03979 or GJPNBCKF_04011 or GJPNBCKF_04182 | -
4-aminobutanal:NAD+ 1-oxidoreductase | H2O + NAD + 4-Aminobutanal => 2 H+ + NADH + GABA | cytosol | 1.2.1.19, 1.5.1.35 | GJPNBCKF_00715 or GJPNBCKF_01519 or GJPNBCKF_02933 or GJPNBCKF_03039 or GJPNBCKF_03333 or GJPNBCKF_03409 or GJPNBCKF_03979 or GJPNBCKF_04011 or GJPNBCKF_04182 | -
Indole-3-acetaldehyde:NAD+ oxidoreductase | H2O + NAD + Indoleacetaldehyde <=> 2 H+ + NADH + Indoleacetate | cytosol | 1.2.1.3, 1.1.1.70 | GJPNBCKF_00715 or GJPNBCKF_01519 or GJPNBCKF_02933 or GJPNBCKF_03039 or GJPNBCKF_03333 or GJPNBCKF_03409 or GJPNBCKF_03979 or GJPNBCKF_04011 or GJPNBCKF_04182 | -
2-Propyn-1-al:NAD+ oxidoreductase | H2O + NAD + 2-Propyn-1-al <=> 2 H+ + NADH + Propynoate | cytosol | 1.2.1.3, 1.1.1.70 | GJPNBCKF_00715 or GJPNBCKF_01519 or GJPNBCKF_02933 or GJPNBCKF_03039 or GJPNBCKF_03333 or GJPNBCKF_03409 or GJPNBCKF_03979 or GJPNBCKF_04011 or GJPNBCKF_04182 | -
D-Glucuronolactone:NAD+ oxidoreductase | 2 H2O + NAD + Glucurone => 3 H+ + NADH + D-Glucarate | cytosol | 1.2.1.3, 1.1.1.70 | GJPNBCKF_00715 or GJPNBCKF_01519 or GJPNBCKF_02933 or GJPNBCKF_03039 or GJPNBCKF_03333 or GJPNBCKF_03409 or GJPNBCKF_03979 or GJPNBCKF_04011 or GJPNBCKF_04182 | -
4-Trimethylammoniobutanal:NAD+ 1-oxidoreductase | H2O + NAD + 4-Trimethylammoniobutanal <=> 2 H+ + NADH + gamma-butyrobetaine | cytosol | 1.2.1.3, 1.1.1.70 | GJPNBCKF_00715 or GJPNBCKF_01519 or GJPNBCKF_02933 or GJPNBCKF_03039 or GJPNBCKF_03333 or GJPNBCKF_03409 or GJPNBCKF_03979 or GJPNBCKF_04011 or GJPNBCKF_04182 | -
3,4-Dihydroxyphenylacetaldehyde:NAD+ oxidoreductase | H2O + NAD + Protocatechuatealdehyde <=> 2 H+ + NADH + Homoprotocatechuate | cytosol | 1.2.1.5 | GJPNBCKF_00715 or GJPNBCKF_01519 or GJPNBCKF_02933 or GJPNBCKF_03039 or GJPNBCKF_03333 or GJPNBCKF_03409 or GJPNBCKF_03979 or GJPNBCKF_04011 or GJPNBCKF_04182 | -
(S)-Methylmalonate semialdehyde:NAD+ oxidoreductase | H2O + NAD + 3-Oxo-2-methylpropanoate <=> 2 H+ + NADH + Methylmalonate | cytosol | 1.2.1.3, 1.1.1.70 | GJPNBCKF_00715 or GJPNBCKF_01519 or GJPNBCKF_02933 or GJPNBCKF_03039 or GJPNBCKF_03333 or GJPNBCKF_03409 or GJPNBCKF_03979 or GJPNBCKF_04011 or GJPNBCKF_04182 | -
Imidazole acetaldehyde:NAD+ oxidoreductase | H2O + NAD + Imidazole acetaldehyde <=> 2 H+ + NADH + 4-Imidazoleacetate | cytosol | 1.2.1.3, 1.1.1.70 | GJPNBCKF_00715 or GJPNBCKF_01519 or GJPNBCKF_02933 or GJPNBCKF_03039 or GJPNBCKF_03333 or GJPNBCKF_03409 or GJPNBCKF_03979 or GJPNBCKF_04011 or GJPNBCKF_04182 | -
3alpha,7alpha-Dihydroxy-5beta-cholestan-26-al:NAD+ oxidoreductase | H2O + NAD + 3alpha,7alpha-Dihydroxy-5beta-cholestan-26-al <=> 2 H+ + NADH + 3alpha,7alpha-Dihydroxy-5beta-cholestanate | cytosol | 1.2.1.3, 1.1.1.70 | GJPNBCKF_00715 or GJPNBCKF_01519 or GJPNBCKF_02933 or GJPNBCKF_03039 or GJPNBCKF_03333 or GJPNBCKF_03409 or GJPNBCKF_03979 or GJPNBCKF_04011 or GJPNBCKF_04182 | -
3,4-Dihydroxymandelaldehyde:NAD+ oxidoreductase | H2O + NAD + 3,4-Dihydroxymandelaldehyde <=> 2 H+ + NADH + Dihydroxymandelic acid | cytosol | 1.2.1.5 | GJPNBCKF_00715 or GJPNBCKF_01519 or GJPNBCKF_02933 or GJPNBCKF_03039 or GJPNBCKF_03333 or GJPNBCKF_03409 or GJPNBCKF_03979 or GJPNBCKF_04011 or GJPNBCKF_04182 | -
3-Methoxy-4-hydroxyphenylglycolaldehyde:NAD+ oxidoreductase | H2O + NAD + 3-Methoxy-4-hydroxyphenylglycolaldehyde <=> 2 H+ + NADH + Vanillylmandelic acid | cytosol | 1.2.1.5 | GJPNBCKF_00715 or GJPNBCKF_01519 or GJPNBCKF_02933 or GJPNBCKF_03039 or GJPNBCKF_03333 or GJPNBCKF_03409 or GJPNBCKF_03979 or GJPNBCKF_04011 or GJPNBCKF_04182 | -
5-Hydroxyindoleacetaldehyde:NAD+ oxidoreductase | H2O + NAD + 5-Hydroxyindoleacetaldehyde <=> 2 H+ + NADH + 5-Hydroxyindoleacetate | cytosol | 1.2.1.3, 1.1.1.70 | GJPNBCKF_00715 or GJPNBCKF_01519 or GJPNBCKF_02933 or GJPNBCKF_03039 or GJPNBCKF_03333 or GJPNBCKF_03409 or GJPNBCKF_03979 or GJPNBCKF_04011 or GJPNBCKF_04182 | -
N4-Acetylaminobutanal:NAD+ oxidoreductase | H2O + NAD + N4-Acetylaminobutanal <=> 2 H+ + NADH + 4-Acetamidobutanoate | cytosol | 1.2.1.3, 1.1.1.70 | GJPNBCKF_00715 or GJPNBCKF_01519 or GJPNBCKF_02933 or GJPNBCKF_03039 or GJPNBCKF_03333 or GJPNBCKF_03409 or GJPNBCKF_03979 or GJPNBCKF_04011 or GJPNBCKF_04182 | -
Chloroacetaldehyde:NAD+ oxidoreductase | H2O + NAD + 2-Chloroethanal <=> 2 H+ + NADH + Chloroacetic acid | cytosol | 1.2.1.3, 1.1.1.70 | GJPNBCKF_00715 or GJPNBCKF_01519 or GJPNBCKF_02933 or GJPNBCKF_03039 or GJPNBCKF_03333 or GJPNBCKF_03409 or GJPNBCKF_03979 or GJPNBCKF_04011 or GJPNBCKF_04182 | -
Aldehyde:NAD+ oxidoreductase | H2O + NAD + Perillaldehyde <=> 2 H+ + NADH + Perillic acid | cytosol | 1.2.1.3, 1.1.1.70 | GJPNBCKF_00715 or GJPNBCKF_01519 or GJPNBCKF_02933 or GJPNBCKF_03039 or GJPNBCKF_03333 or GJPNBCKF_03409 or GJPNBCKF_03979 or GJPNBCKF_04011 or GJPNBCKF_04182 | -
FACOAL140(ISO) | ATP + CoA + fa1 => PPi + AMP + fa1coa | cytosol | 6.2.1.2, 6.2.1.3 | GJPNBCKF_00184 or GJPNBCKF_01535 | -
FACOAL150(anteiso) | ATP + CoA + fa4 => PPi + AMP + fa4coa | cytosol | 6.2.1.2, 6.2.1.3 | GJPNBCKF_00184 or GJPNBCKF_01535 | -
FACOAL150(ISO) | ATP + CoA + fa3 => PPi + AMP + fa3coa | cytosol | 6.2.1.2, 6.2.1.3 | GJPNBCKF_00184 or GJPNBCKF_01535 | -
FACOAL160(ISO) | ATP + CoA + fa6 => PPi + AMP + fa6coa | cytosol | 6.2.1.2, 6.2.1.3 | GJPNBCKF_00184 or GJPNBCKF_01535 | -
FACOAL170(anteiso) | ATP + CoA + fa12 => PPi + AMP + fa12coa | cytosol | 6.2.1.2, 6.2.1.3 | GJPNBCKF_00184 or GJPNBCKF_01535 | -
FACOAL170(ISO) | ATP + CoA + fa11 => PPi + AMP + fa11coa | cytosol | 6.2.1.2, 6.2.1.3 | GJPNBCKF_00184 or GJPNBCKF_01535 | -
acyl-coenzyme A ligase | ATP + CoA + Myristic acid => PPi + H+ + AMP + Myristoyl-CoA | cytosol | 6.2.1.2, 6.2.1.3 | GJPNBCKF_00184 or GJPNBCKF_01535 | -
Rubredoxin:NAD+ oxidoreductase | H+ + NAD + 2 Reduced rubredoxin <=> NADH + 2 Oxidized rubredoxin | cytosol | 1.18.1.1, 1.6.7.2 | GJPNBCKF_00761 or GJPNBCKF_01261 | -
fatty-acid-CoA ligase (decanoate transport via vectoral Co-A coupling) | ATP [cytosol] + CoA [cytosol] + H+ [extracellular space] + Decanoate [extracellular space] => PPi [cytosol] + 2 H+ [cytosol] + AMP [cytosol] + Decanoyl-CoA [cytosol] | several | 6.2.1.2, 6.2.1.3 | GJPNBCKF_00184 or GJPNBCKF_01535 | -
fatty-acid-CoA ligase (dodecanoate transport via vectoral Co-A coupling) | ATP [cytosol] + CoA [cytosol] + H+ [extracellular space] + ddca [extracellular space] => PPi [cytosol] + 2 H+ [cytosol] + AMP [cytosol] + Lauroyl-CoA [cytosol] | several | 6.2.1.2, 6.2.1.3 | GJPNBCKF_00184 or GJPNBCKF_01535 | -
fatty-acid-CoA ligase (tetradecanoate transport via vectoral Co-A coupling) | ATP [cytosol] + CoA [cytosol] + H+ [extracellular space] + Myristic acid [extracellular space] => PPi [cytosol] + 2 H+ [cytosol] + AMP [cytosol] + Myristoyl-CoA [cytosol] | several | 6.2.1.2, 6.2.1.3 | GJPNBCKF_00184 or GJPNBCKF_01535 | -
fatty-acid-CoA ligase (tetradecenoate transport via vectoral Co-A coupling) | ATP [cytosol] + CoA [cytosol] + H+ [extracellular space] + tetradecenoate [extracellular space] => PPi [cytosol] + H+ [cytosol] + AMP [cytosol] + Tetradecenoyl-CoA [cytosol] | several | 6.2.1.2, 6.2.1.3 | GJPNBCKF_00184 or GJPNBCKF_01535 | -
fatty-acid-CoA ligase (hexadecanoate transport via vectoral Co-A coupling) | ATP [cytosol] + CoA [cytosol] + H+ [extracellular space] + Palmitate [extracellular space] => PPi [cytosol] + 2 H+ [cytosol] + AMP [cytosol] + Palmitoyl-CoA [cytosol] | several | 6.2.1.2, 6.2.1.3 | GJPNBCKF_00184 or GJPNBCKF_01535 | -
fatty-acid-CoA ligase (hexadecenoate transport via vectoral Co-A coupling) | ATP [cytosol] + CoA [cytosol] + H+ [extracellular space] + hexadecenoate [extracellular space] => PPi [cytosol] + H+ [cytosol] + AMP [cytosol] + Hexadecenoyl-CoA [cytosol] | several | 6.2.1.2, 6.2.1.3 | GJPNBCKF_00184 or GJPNBCKF_01535 | -
fatty-acid-CoA ligase (octadecanoate transport via vectoral Co-A coupling) | ATP [cytosol] + CoA [cytosol] + H+ [extracellular space] + ocdca [extracellular space] => PPi [cytosol] + 2 H+ [cytosol] + AMP [cytosol] + strcoa [cytosol] | several | 6.2.1.2, 6.2.1.3 | GJPNBCKF_00184 or GJPNBCKF_01535 | -
fatty-acid-CoA ligase (octadecenoate transport via vectoral Co-A coupling) | ATP [cytosol] + CoA [cytosol] + H+ [extracellular space] + octadecenoate [extracellular space] => PPi [cytosol] + H+ [cytosol] + AMP [cytosol] + Octadecenoyl-CoA [cytosol] | several | 6.2.1.2, 6.2.1.3 | GJPNBCKF_00184 or GJPNBCKF_01535 | -
fatty-acid-CoA ligase (hexanoate transport via vectoral Co-A coupling) | ATP [cytosol] + CoA [cytosol] + H+ [extracellular space] + Hexanoate [extracellular space] => PPi [cytosol] + 2 H+ [cytosol] + AMP [cytosol] + Hexanoyl-CoA [cytosol] | several | 6.2.1.2, 6.2.1.3 | GJPNBCKF_00184 or GJPNBCKF_01535 | -
fatty-acid-CoA ligase (octanoate transport via vectoral Co-A coupling) | ATP [cytosol] + CoA [cytosol] + H+ [extracellular space] + octanoate [extracellular space] => PPi [cytosol] + 2 H+ [cytosol] + AMP [cytosol] + Octanoyl-CoA [cytosol] | several | 6.2.1.2, 6.2.1.3 | GJPNBCKF_00184 or GJPNBCKF_01535 | -
fatty-acid--CoA ligase (octadecynoate) | ATP + CoA + octadecynoate => PPi + AMP + Octadecynoyl-CoA | cytosol | 6.2.1.2, 6.2.1.3 | GJPNBCKF_00184 or GJPNBCKF_01535 | -
acyl-coenzyme A ligase | ATP + CoA + ocdca => PPi + H+ + AMP + strcoa | cytosol | 6.2.1.2, 6.2.1.3 | GJPNBCKF_00184 or GJPNBCKF_01535 | -
acyl-coenzyme A ligase | ATP + CoA + ddca => PPi + H+ + AMP + Lauroyl-CoA | cytosol | 6.2.1.2, 6.2.1.3 | GJPNBCKF_00184 or GJPNBCKF_01535 | -
fatty-acid--CoA ligase (decanoate), peroxisomal | ATP + CoA + Decanoate => PPi + H+ + AMP + Decanoyl-CoA | cytosol | 6.2.1.2, 6.2.1.3 | GJPNBCKF_00184 or GJPNBCKF_01535 | -
1-octanal dehydrogenase (NAD+) | H2O + NAD + octanal <=> 2 H+ + NADH + octanoate | cytosol | 1.2.1.3, 1.1.1.70 | GJPNBCKF_00715 or GJPNBCKF_01519 or GJPNBCKF_02933 or GJPNBCKF_03039 or GJPNBCKF_03333 or GJPNBCKF_03409 or GJPNBCKF_03979 or GJPNBCKF_04011 or GJPNBCKF_04182 | -
octanoyl-CoA ligase | ATP + CoA + octanoate => PPi + H+ + AMP + Octanoyl-CoA | cytosol | 6.2.1.2, 6.2.1.3 | GJPNBCKF_00184 or GJPNBCKF_01535 | -
fatty aldehyde dehydrogenase | H2O + NAD + 1-Octanal <=> 2 H+ + NADH + octanoate | cytosol | 1.2.1.3, 1.1.1.70 | GJPNBCKF_00715 or GJPNBCKF_01519 or GJPNBCKF_02933 or GJPNBCKF_03039 or GJPNBCKF_03333 or GJPNBCKF_03409 or GJPNBCKF_03979 or GJPNBCKF_04011 or GJPNBCKF_04182 | -
fatty-acid--CoA ligase (Iso-C16:1) | ATP + CoA + Fatty acid (Iso-C16:1) <=> PPi + H+ + AMP + Iso-C16:1 CoA | cytosol | 6.2.1.2, 6.2.1.3 | GJPNBCKF_00184 or GJPNBCKF_01535 | -
fatty-acid--CoA ligase (anteiso-C17:1) | ATP + CoA + Fatty acid (Anteiso-C17:1) <=> PPi + H+ + AMP + Anteiso-C17:1 CoA | cytosol | 6.2.1.2, 6.2.1.3 | GJPNBCKF_00184 or GJPNBCKF_01535 | -
fatty-acid--CoA ligase (Iso-C17:1) | ATP + CoA + Fatty acid (Iso-C17:1) <=> PPi + H+ + AMP + Iso-C17:1 CoA | cytosol | 6.2.1.2, 6.2.1.3 | GJPNBCKF_00184 or GJPNBCKF_01535 | -
fatty-acid--CoA ligase (Iso-C14:0) | ATP + CoA + fa1 => PPi + AMP + Iso-C14:0 CoA | cytosol | 6.2.1.2, 6.2.1.3 | GJPNBCKF_00184 or GJPNBCKF_01535 | -
fatty-acid--CoA ligase (anteiso-C15:0) | ATP + CoA + fa4 => PPi + AMP + Anteiso-C15:0 CoA | cytosol | 6.2.1.2, 6.2.1.3 | GJPNBCKF_00184 or GJPNBCKF_01535 | -
fatty-acid--CoA ligase (Iso-C15:0) | ATP + CoA + fa3 => PPi + AMP + Iso-C15:0 CoA | cytosol | 6.2.1.2, 6.2.1.3 | GJPNBCKF_00184 or GJPNBCKF_01535 | -
fatty-acid--CoA ligase (Iso-C16:0) | ATP + CoA + fa6 => PPi + AMP + Iso-C16:0 CoA | cytosol | 6.2.1.2, 6.2.1.3 | GJPNBCKF_00184 or GJPNBCKF_01535 | -
fatty-acid--CoA ligase (Iso-C17:0) | ATP + CoA + fa11 => PPi + AMP + Iso-C17:0 CoA | cytosol | 6.2.1.2, 6.2.1.3 | GJPNBCKF_00184 or GJPNBCKF_01535 | -
acyl coa transferase (c18:1(c9)) | ATP + CoA + Oleate => PPi + H+ + AMP + cis-octadec-9-enoyl-coa | cytosol | 6.2.1.2, 6.2.1.3 | GJPNBCKF_00184 or GJPNBCKF_01535 | -
3-Butyn-1-al:NAD+ oxidoreductase | H2O + NAD + 3-Butyn-1-al <=> 2 H+ + NADH + 3-Butynoate | cytosol | 1.2.1.3, 1.1.1.70 | GJPNBCKF_00715 or GJPNBCKF_01519 or GJPNBCKF_02933 or GJPNBCKF_03039 or GJPNBCKF_03333 or GJPNBCKF_03409 or GJPNBCKF_03979 or GJPNBCKF_04011 or GJPNBCKF_04182 | -